One subsystem of Path2Models BMID000000141902, a genome-scale metabolic model of Methanococcus aeolicus (strain Nankai-3 / ATCC BAA-1280): 17 reactions and 23 genes.
The model assigns no subsystems; reactions are grouped by the KEGG pathway of their KEGG reaction, so a group may be only a fragment of its pathway. Arrows are two-way because the pipeline did not curate directions.

reaction | equation | compartment | EC | gene rule | PMID
ATP:L-aspartate 4-phosphotransferase | ATP + L-aspartate(1-) <=> 4-phosphonato-L-aspartic acid(2-) + ADP | intracellular | 2.7.2.4 | MAEO_RS03365 or MetaCyc_GHVZ_1047_MONOMER or MetaCyc_GHVZ_1428_MONOMER or MetaCyc_GHVZ_679_MONOMER | -
L-Aspartate-4-semialdehyde:NADP+ oxidoreductase (phosphorylating) | H(+) + 4-phosphonato-L-aspartic acid(2-) + NADPH <=> L-aspartate 4-semialdehyde + NADP(+) + phosphate | intracellular | 1.2.1.11 | asd or MetaCyc_GHVZ_1413_MONOMER | -
L-Homoserine:NAD+ oxidoreductase | H(+) + NADH(2-) + L-aspartate 4-semialdehyde <=> L-homoserine zwitterion + NAD(+) | intracellular | 1.1.1.3 | MAEO_RS06135 | -
L-homoserine:NADP+ oxidoreductase | H(+) + L-aspartate 4-semialdehyde + NADPH <=> L-homoserine zwitterion + NADP(+) | intracellular | 1.1.1.3 | MAEO_RS06135 or MetaCyc_GHVZ_1234_MONOMER | -
2,3,4,5-Tetrahydrodipicolinate:NADP+ oxidoreductase | H(+) + NADPH + (S)-2,3-dihydrodipicolinate <=> (S)-2,3,4,5-tetrahydrodipicolinate(2-) + NADP(+) | intracellular | 1.3.1.26 | dapB | -
LL-2,6-diaminoheptanedioate:2-oxoglutarate aminotransferase | H(+) + H2O + (S)-2,3,4,5-tetrahydrodipicolinate(2-) + L-glutamate <=> 2-oxoglutarate + (2S,6S)-2,6-diaminopimelic acid dizwitterion | intracellular | 2.6.1.83 | MAEO_RS07650 or MetaCyc_GHVZ_1539_MONOMER | -
N-Succinyl-LL-2,6-diaminoheptanedioate amidohydrolase | succinate(2-) + (2S,6S)-2,6-diaminopimelic acid dizwitterion <=> N-(3-carboxylatopropionyl)-LL-2,6-diaminopimelate(2-) + H2O | intracellular | 3.5.1.18 | MAEO_RS04210 | -
N-Succinyl-L-2,6-diaminoheptanedioate:2-oxoglutarate amino-transferase | L-2-succinylamino-6-oxoheptanedioate(3-) + L-glutamate <=> N-(3-carboxylatopropionyl)-LL-2,6-diaminopimelate(2-) + 2-oxoglutarate | intracellular | 2.6.1.17 | MAEO_RS03185 | -
acetyl-CoA:2-oxoglutarate C-acetyltransferase (thioester-hydrolysing, carboxymethyl forming) | H2O + 2-oxoglutarate + acetyl-CoA(4-) <=> H(+) + (2R)-homocitrate + CoA | intracellular | 2.3.3.14, 4.1.3.21 | MAEO_RS04995 | -
2-Hydroxybutane-1,2,4-tricarboxylate hydro-lyase | H2O + but-1-ene-1,2,4-tricarboxylate <=> (2R)-homocitrate | intracellular | 4.2.1.114, 4.2.1.36, 4.2.1.79 | hacA or hacB | -
LL-2,6-Diaminoheptanedioate 2-epimerase | (2S,6S)-2,6-diaminopimelic acid dizwitterion <=> meso-2,6-diaminopimelic acid dizwitterion | intracellular | 5.1.1.7 | dapF or MetaCyc_GHVZ_205_MONOMER | -
meso-2,6-diaminoheptanedioate carboxy-lyase (L-lysine-forming) | H(+) + meso-2,6-diaminopimelic acid dizwitterion <=> CO(2) + L-lysinium(1+) | intracellular | 4.1.1.20 | lysA or MetaCyc_GHVZ_208_MONOMER | -
(1R,2S)-1-hydroxybutane-1,2,4-tricarboxylate:NAD+ oxidoreductase (decarboxylating) | NAD(+) + (1R,2S)-homoisocitrate <=> NADH(2-) + CO(2) + 2-oxoadipate(2-) | intracellular | 1.1.1.286, 1.1.1.87 | aksF | -
2,3,4,5-Tetrahydrodipicolinate:NAD+ oxidoreductase | H(+) + NADH(2-) + (S)-2,3-dihydrodipicolinate <=> (S)-2,3,4,5-tetrahydrodipicolinate(2-) + NAD(+) | intracellular | 1.3.1.26 | dapB | -
R04336 | H(+) + H2O + (S)-2,3,4,5-tetrahydrodipicolinate(2-) <=> (S)-2-amino-6-oxopimelate | intracellular | 3.5.99.- | - | -
L-aspartate-4-semialdehyde hydro-lyase [adding pyruvate and cyclizing; (2S,4S)-4-hydroxy-2,3,4,5-tetrahydrodipicolinate-forming] | pyruvate + L-aspartate 4-semialdehyde <=> H(+) + H2O + (4S)-4-hydroxy-2,3,4,5-tetrahydro-(2S)-dipicolinate | intracellular | 4.3.3.-, 4.3.3.7 | dapA or MetaCyc_GHVZ_919_MONOMER | -
Homoisocitrate hydro-lyase | H2O + but-1-ene-1,2,4-tricarboxylate <=> (1R,2S)-homoisocitrate | intracellular | 4.2.1.114, 4.2.1.36 | hacA or hacB | -

Genes: MAEO_RS03365, MetaCyc_GHVZ_1047_MONOMER, MetaCyc_GHVZ_1428_MONOMER, MetaCyc_GHVZ_679_MONOMER, asd, MetaCyc_GHVZ_1413_MONOMER, MAEO_RS06135, MetaCyc_GHVZ_1234_MONOMER, MAEO_RS07650, MetaCyc_GHVZ_1539_MONOMER, dapA, MetaCyc_GHVZ_919_MONOMER, dapB, MAEO_RS03185, MAEO_RS04210, dapF, MetaCyc_GHVZ_205_MONOMER, lysA, MetaCyc_GHVZ_208_MONOMER, aksF, hacA, hacB, MAEO_RS04995

Subsystem: Lysine biosynthesis